Fatty acid elongation in Bacteroidales bacterium UBA1176
Subsystem of 1950378.0 (lanl/friendlyNets), a genome-scale metabolic model of Bacteroidales bacterium UBA1176. It holds 15 reactions and 2 genes.
The model file names no subsystems; reactions are grouped by the subsystem or pathway that their identifiers have in BiGG, VMH, KEGG or MetaCyc, so a group may be only a fragment of its pathway.

1. (S)-3-Hydroxyhexadecanoyl-CoA:NAD+ oxidoreductase, EC 1.1.1.211, 1.1.1.35
   NAD + (S)-3-Hydroxyhexadecanoyl-CoA <-> NADH + 3-Oxopalmitoyl-CoA + H+  (cytosol)
   Genes: MDA3822263.1

2. myristoyl-CoA:acetylCoA C-myristoyltransferase, EC 2.3.1.155, 2.3.1.16
   Myristoyl-CoA + Acetyl-CoA <-> CoA + 3-Oxopalmitoyl-CoA  (cytosol)
   Genes: MDA3822261.1

3. Hexanoyl-CoA:acetyl-CoA C-acyltransferase, EC 2.3.1.16
   Hexanoyl-CoA + Acetyl-CoA <-> 3-Oxooctanoyl-CoA + CoA  (cytosol)
   Genes: MDA3822261.1

4. (S)-Hydroxyoctanoyl-CoA:NAD+ oxidoreductase, EC 1.1.1.211, 1.1.1.35
   (S)-Hydroxyoctanoyl-CoA + NAD <-> NADH + H+ + 3-Oxooctanoyl-CoA  (cytosol)
   Genes: MDA3822263.1

5. (S)-3-Hydroxytetradecanoyl-CoA:NAD+ oxidoreductase, EC 1.1.1.211, 1.1.1.35
   (S)-3-Hydroxytetradecanoyl-CoA + NAD <-> 3-Oxotetradecanoyl-CoA + NADH + H+  (cytosol)
   Genes: MDA3822263.1

6. (S)-Hydroxydecanoyl-CoA:NAD+ oxidoreductase, EC 1.1.1.211, 1.1.1.35
   (S)-Hydroxydecanoyl-CoA + NAD <-> 3-Oxodecanoyl-CoA + NADH + H+  (cytosol)
   Genes: MDA3822263.1

7. Octanoyl-CoA:acetyl-CoA C-acyltransferase, EC 2.3.1.16
   Acetyl-CoA + Octanoyl-CoA <-> CoA + 3-Oxodecanoyl-CoA  (cytosol)
   Genes: MDA3822261.1

8. Decanoyl-CoA:acetyl-CoA C-acyltransferase, EC 2.3.1.16
   Acetyl-CoA + Decanoyl-CoA <-> 3-Oxododecanoyl-CoA + CoA  (cytosol)
   Genes: MDA3822261.1

9. (S)-3-Hydroxydodecanoyl-CoA:NAD+ oxidoreductase, EC 1.1.1.211, 1.1.1.35
   (S)-3-Hydroxydodecanoyl-CoA + NAD <-> NADH + H+ + 3-Oxododecanoyl-CoA  (cytosol)
   Genes: MDA3822263.1

10. (S)-Hydroxyhexanoyl-CoA:NAD+ oxidoreductase, EC 1.1.1.211, 1.1.1.35
   (S)-Hydroxyhexanoyl-CoA + NAD <-> 3-Oxohexanoyl-CoA + NADH + H+  (cytosol)
   Genes: MDA3822263.1

11. butanoyl-CoA:acetyl-CoA C-butanoyltransferase, EC 2.3.1.16, 2.3.1.9
   Acetyl-CoA + Butyryl-CoA <-> CoA + 3-Oxohexanoyl-CoA  (cytosol)
   Genes: MDA3822261.1

12. (S)-Hydroxydecanoyl-CoA hydro-lyase, EC 4.2.1.17, 4.2.1.74
   (S)-Hydroxydecanoyl-CoA -> H2O + (2E)-Decenoyl-CoA  (cytosol)

13. (S)-3-Hydroxydodecanoyl-CoA hydro-lyase, EC 4.2.1.17, 4.2.1.74
   (S)-3-Hydroxydodecanoyl-CoA -> H2O + (2E)-Dodecenoyl-CoA  (cytosol)

14. (S)-Hydroxyoctanoyl-CoA hydro-lyase, EC 4.2.1.17, 4.2.1.74
   (S)-Hydroxyoctanoyl-CoA -> H2O + (2E)-Octenoyl-CoA  (cytosol)

15. (S)-Hydroxyhexanoyl-CoA hydro-lyase, EC 4.2.1.-, 4.2.1.17, 4.2.1.74
   (S)-Hydroxyhexanoyl-CoA -> H2O + (2E)-Hexenoyl-CoA  (cytosol)